amygdalin and prunasin degradation in an organism or community that the file does not name
Subsystem of filtered-Reactions.tbl (DriesClose/Validation-PaRMMoSaHN), a genome-scale metabolic model of an organism or community that the file does not name. It holds 3 reactions and 1 gene.

reaction | equation | compartment | EC | gene rule | PMID
rxn01860_c0: (R)-Prunasin beta-D-glucohydrolase | H2O + (R)-Prunasin → D-Glucose + Mandelonitrile | cytosol | 3.2.1.118 | EABAIN_01715 | -
rxn15342_c0: (R)-Prunasin beta-D-glucohydrolase | H2O + (R)-Prunasin → beta-D-Glucose + Mandelonitrile | cytosol | 3.2.1.118 | EABAIN_01715 | -
rxn15343_c0: (R)-Prunasin beta-D-glucohydrolase | H2O + (R)-Prunasin → Mandelonitrile + ALPHA-D-GLUCOSE | cytosol | 3.2.1.118 | EABAIN_01715 | -